Reactions with no subsystem in an organism or community that the file does not name (part 2 of 2)
Subsystem of GFM_MEintmetabat2729_SEED_model (celawson87/reverseEcology), a genome-scale metabolic model of an organism or community that the file does not name. It holds 197 reactions and 137 genes.

reaction | equation | compartment | EC | gene rule | PMID
rxn10208_c0: isopentadecanoyl-glycerol-3-phosphate O-acyltransferase | Glycerol-3-phosphate + fa3coa => 1-isopentadecanoyl-sn-glycerol 3-phosphate + CoA | cytosol_0 | 2.3.1.15 | (kb|g.236111.CDS.1194 or kb|g.236111.CDS.1377) and kb|g.236111.CDS.570 | -
rxn10217_c0: isopentadecanoyl-1-acylglycerol-3-phosphate O-acyltransferase | 1-isopentadecanoyl-sn-glycerol 3-phosphate + fa3coa => 1,2-diisopentadecanoyl-sn-glycerol 3-phosphate + CoA | cytosol_0 | 2.3.1.51 | kb|g.236111.CDS.1165 or kb|g.236111.CDS.1569 or kb|g.236111.CDS.4 | -
rxn10223_c0: isopentadecanoyl-phosphatidate cytidylyltransferase | 1,2-diisopentadecanoyl-sn-glycerol 3-phosphate + CTP <=> PPi + CDP-1,2-diisopentadecanoylglycerol | cytosol_0 | 2.7.7.41 | kb|g.236111.CDS.374 | -
rxn10262_c0: isopentadecanoyl-CDPdiacylglycerol:sn-glycerol-3-phosphate 3-phosphatidyltransferase | Glycerol-3-phosphate + CDP-1,2-diisopentadecanoylglycerol <=> Diisopentadecanoylphosphatidylglycerophosphate + CMP | cytosol_0 | 2.7.8.5 | kb|g.236111.CDS.327 or kb|g.236111.CDS.1169 or kb|g.236111.CDS.959 | -
rxn09108_c0: Phosphatidylglycerol synthase (n-C12:0) | Glycerol-3-phosphate + CDP-1,2-didodecanoylglycerol <=> Phosphatidylglycerophosphate didodecanoyl + CMP | cytosol_0 | 2.7.8.5 | kb|g.236111.CDS.327 or kb|g.236111.CDS.1169 or kb|g.236111.CDS.959 | -
rxn10261_c0: isotetradecanoyl-CDPdiacylglycerol:sn-glycerol-3-phosphate 3-phosphatidyltransferase | Glycerol-3-phosphate + CDP-1,2-diisotetradecanoylglycerol <=> Diisotetradecanoylphosphatidylglycerophosphate + CMP | cytosol_0 | 2.7.8.5 | kb|g.236111.CDS.327 or kb|g.236111.CDS.1169 or kb|g.236111.CDS.959 | -
rxn10210_c0: isohexadecanoyl-glycerol-3-phosphate O-acyltransferase | Glycerol-3-phosphate + fa6coa => 1-isohexadecanoyl-sn-glycerol 3-phosphate + CoA | cytosol_0 | 2.3.1.15 | (kb|g.236111.CDS.1194 or kb|g.236111.CDS.1377) and kb|g.236111.CDS.570 | -
rxn10219_c0: isohexadecanoyl-1-acylglycerol-3-phosphate O-acyltransferase | 1-isohexadecanoyl-sn-glycerol 3-phosphate + fa6coa => 1,2-diisohexadecanoyl-sn-glycerol 3-phosphate + CoA | cytosol_0 | 2.3.1.51 | kb|g.236111.CDS.1165 or kb|g.236111.CDS.1569 or kb|g.236111.CDS.4 | -
rxn10225_c0: isohexadecanoyl-phosphatidate cytidylyltransferase | 1,2-diisohexadecanoyl-sn-glycerol 3-phosphate + CTP <=> CDP-1,2-diisohexadecanoylglycerol + PPi | cytosol_0 | 2.7.7.41 | kb|g.236111.CDS.374 | -
rxn08548_c0: glycerol-3-phosphate acyltransferase (C14:1) | Tetradecenoyl-ACP + Glycerol-3-phosphate => ACP + 1-tetradec-7-enoyl-sn-glycerol 3-phosphate | cytosol_0 | 2.3.1.15 | (kb|g.236111.CDS.1194 or kb|g.236111.CDS.1377) and kb|g.236111.CDS.570 | -
rxn08085_c0: 1-tetradec-7-enoyl-sn-glycerol 3-phosphate O-acyltransferase (n-C14:1) | Tetradecenoyl-ACP + 1-tetradec-7-enoyl-sn-glycerol 3-phosphate => ACP + 1,2-ditetradec-7-enoyl-sn-glycerol 3-phosphate | cytosol_0 | 2.3.1.51 | kb|g.236111.CDS.1165 or kb|g.236111.CDS.1569 or kb|g.236111.CDS.4 | -
rxn08308_c0: CDP-diacylglycerol synthetase (n-C14:1) | 1,2-ditetradec-7-enoyl-sn-glycerol 3-phosphate + CTP <=> PPi + CDP-1,2-ditetradec-7-enoylglycerol | cytosol_0 | 2.7.7.41 | kb|g.236111.CDS.374 | -
rxn08546_c0: glycerol-3-phosphate acyltransferase (C12:0) | Glycerol-3-phosphate + Dodecanoyl-ACP => 1-dodecanoyl-sn-glycerol 3-phosphate + ACP | cytosol_0 | 2.3.1.15 | (kb|g.236111.CDS.1194 or kb|g.236111.CDS.1377) and kb|g.236111.CDS.570 | -
rxn08083_c0: 1-tetradecanoyl-sn-glycerol 3-phosphate O-acyltransferase (n-C12:0) | 1-dodecanoyl-sn-glycerol 3-phosphate + Dodecanoyl-ACP => 1,2-didodecanoyl-sn-glycerol 3-phosphate + ACP | cytosol_0 | 2.3.1.51 | kb|g.236111.CDS.1165 or kb|g.236111.CDS.1569 or kb|g.236111.CDS.4 | -
rxn08306_c0: CDP-diacylglycerol synthetase (n-C12:0) | 1,2-didodecanoyl-sn-glycerol 3-phosphate + CTP <=> PPi + CDP-1,2-didodecanoylglycerol | cytosol_0 | 2.7.7.41 | kb|g.236111.CDS.374 | -
rxn09112_c0: Phosphatidylglycerol synthase (n-C16:1) | Glycerol-3-phosphate + CDP-1,2-dihexadec-9-enoylglycerol <=> Phosphatidylglycerophosphate dihexadec-9-enoyl + CMP | cytosol_0 | 2.7.8.5 | kb|g.236111.CDS.327 or kb|g.236111.CDS.1169 or kb|g.236111.CDS.959 | -
rxn10202_c0: palmitoyl-glycerol-3-phosphate O-acyltransferase | Palmitoyl-CoA + Glycerol-3-phosphate => 1-hexadecanoyl-sn-glycerol 3-phosphate + CoA | cytosol_0 | 2.3.1.15 | (kb|g.236111.CDS.1194 or kb|g.236111.CDS.1377) and kb|g.236111.CDS.570 | -
rxn10207_c0: isotetradecanoyl-glycerol-3-phosphate O-acyltransferase | Glycerol-3-phosphate + fa1coa => 1-isotetradecanoyl-sn-glycerol 3-phosphate + CoA | cytosol_0 | 2.3.1.15 | (kb|g.236111.CDS.1194 or kb|g.236111.CDS.1377) and kb|g.236111.CDS.570 | -
rxn10216_c0: isotetradecanoyl-1-acylglycerol-3-phosphate O-acyltransferase | 1-isotetradecanoyl-sn-glycerol 3-phosphate + fa1coa => CoA + 1,2-diisotetradecanoyl-sn-glycerol 3-phosphate | cytosol_0 | 2.3.1.51 | kb|g.236111.CDS.1165 or kb|g.236111.CDS.1569 or kb|g.236111.CDS.4 | -
rxn10222_c0: isotetradecanoyl-phosphatidate cytidylyltransferase | 1,2-diisotetradecanoyl-sn-glycerol 3-phosphate + CTP <=> CDP-1,2-diisotetradecanoylglycerol + PPi | cytosol_0 | 2.7.7.41 | kb|g.236111.CDS.374 | -
rxn08550_c0: glycerol-3-phosphate acyltransferase (C16:1) | Hexadecenoyl-ACP + Glycerol-3-phosphate => ACP + 1-hexadec-9-enoyl-sn-glycerol 3-phosphate | cytosol_0 | 2.3.1.15 | (kb|g.236111.CDS.1194 or kb|g.236111.CDS.1377) and kb|g.236111.CDS.570 | -
rxn08087_c0: 1-hexadec-7-enoyl-sn-glycerol 3-phosphate O-acyltransferase (n-C16:1) | Hexadecenoyl-ACP + 1-hexadec-9-enoyl-sn-glycerol 3-phosphate => ACP + 1,2-dihexadec-9-enoyl-sn-glycerol 3-phosphate | cytosol_0 | 2.3.1.51 | kb|g.236111.CDS.1165 or kb|g.236111.CDS.1569 or kb|g.236111.CDS.4 | -
rxn08310_c0: CDP-diacylglycerol synthetase (n-C16:1) | 1,2-dihexadec-9-enoyl-sn-glycerol 3-phosphate + CTP <=> PPi + CDP-1,2-dihexadec-9-enoylglycerol | cytosol_0 | 2.7.7.41 | kb|g.236111.CDS.374 | -
rxn00559_c0: D-Mannose-6-phosphate ketol-isomerase | D-mannose-6-phosphate <=> D-fructose-6-phosphate | cytosol_0 | 5.3.1.8 | kb|g.236111.CDS.370 | -
rxn00558_c0: D-Glucose-6-phosphate ketol-isomerase | D-glucose-6-phosphate <=> D-fructose-6-phosphate | cytosol_0 | 5.3.1.9 | kb|g.236111.CDS.595 | -
rxn02187_c0: 2-Acetolactate methylmutase | ALCTT <=> 2-Oxo-3-hydroxyisovalerate | cytosol_0 | 5.4.99.3 | kb|g.236111.CDS.205 | -
rxn08467_c0: FMNH2-dependent monooxygenase | Isethionate + FMNH2 + O2 => H2O + Sulfite + Glycolaldehyde + FMN | cytosol_0 | 1.14.14.5 | kb|g.236111.CDS.1042 or kb|g.236111.CDS.1151 | -
rxn10315_c0: isohexadecanoyl-lipoteichoic acid synthesis (n=24), linked, N-acetylglucosamine substituted | Isohexadecanoyllipoteichoic acid (n=24), linked, unsubstituted + 24 UDP-N-acetylglucosamine <=> 24 UDP + Isohexadecanoyllipoteichoic acid (n=24), linked, N-acetyl-D-glucosamine | cytosol_0 | 2.7.8.- | kb|g.236111.CDS.72 | -
rxn10309_c0: stearoyl-lipoteichoic acid synthesis (n=24), linked, N-acetylglucosamine substituted | Stearoyllipoteichoic acid (n=24), linked, unsubstituted + 24 UDP-N-acetylglucosamine <=> 24 UDP + Stearoyllipoteichoic acid (n=24), linked, N-acetyl-D-glucosamine | cytosol_0 | 2.7.8.- | kb|g.236111.CDS.72 | -
rxn10298_c0: palmitoyl-lipoteichoic acid synthesis (n=24), linked, glucose substituted | Palmitoyllipoteichoic acid (n=24), linked, unsubstituted + 24 UDP-glucose <=> 24 UDP + Palmitoyllipoteichoic acid (n=24), linked, glucose substituted | cytosol_0 | 2.4.1.52 | kb|g.236111.CDS.748 | -
rxn05440_c0: 7-methyl-trans-oct-2-enoyl-ACP:NAD+ oxidoreductase (A-specific) | 7-methyl-trans-oct-2-enoyl-ACP + H+ + NADH => NAD + 7-methyl-octanoyl-ACP | cytosol_0 | 1.3.1.0 | kb|g.236111.CDS.1162 | -
rxn05392_c0: 7-methyl-octanoyl-ACP:malonyl-[acyl-carrier-protein] C-acyltransferase (decarboxylating) | H+ + Malonyl-acyl-carrierprotein- + 7-methyl-octanoyl-ACP => 9-methyl-3-oxo-decanoyl-ACP + ACP + CO2 | cytosol_0 | 2.3.1.0 | unknown gene and kb|g.236111.CDS.1343 | -
rxn05393_c0: 9-methyl-3-oxo-decanoyl-ACP:NADP+ oxidoreductase | 9-methyl-3-oxo-decanoyl-ACP + H+ + NADPH <=> NADP + 9-methyl-3-hydroxy-decanoyl-ACP | cytosol_0 | 1.1.1.0 | kb|g.236111.CDS.1484 or kb|g.236111.CDS.1147 or kb|g.236111.CDS.704 or kb|g.236111.CDS.1269 or kb|g.236111.CDS.864 or kb|g.236111.CDS.1224 or kb|g.236111.CDS.633 or kb|g.236111.CDS.1134 or kb|g.236111.CDS.1250 | -
rxn05444_c0: 15-methyl-trans-hexa-dec-2-enoyl-ACP:NAD+ oxidoreductase (A-specific) | H+ + NADH + 15-methyl-trans-hexa-dec-2-enoyl-ACP => NAD + 15-methyl-hexa-decanoyl-ACP | cytosol_0 | 1.3.1.0 | kb|g.236111.CDS.1162 | -
rxn01241_c0: Dihydrolipoamide:NAD+ oxidoreductase | Dihydrolipoamide + NAD <=> Lipoamide + H+ + NADH | cytosol_0 | 1.8.1.4 | kb|g.236111.CDS.822 or kb|g.236111.CDS.603 | -
rxn09296_c0: hydrogen peroxide reductase (thioredoxin) | trdrd + H2O2 => trdox + 2 H2O | cytosol_0 | 1.11.1.- | kb|g.236111.CDS.990 | -
rxn05433_c0: 4-methyl-trans-hex-2-enoyl-ACP:NAD+ oxidoreductase (A-specific) | H+ + 4-methyl-trans-hex-2-enoyl-ACP + NADH => NAD + 4-methyl-hexanoyl-ACP | cytosol_0 | 1.3.1.0 | kb|g.236111.CDS.1162 | -
rxn05363_c0: 4-methyl-hexanoyl-ACP:malonyl-[acyl-carrier-protein] C-acyltransferase (decarboxylating) | H+ + Malonyl-acyl-carrierprotein- + 4-methyl-hexanoyl-ACP => ACP + CO2 + 6-methyl-3-oxo-octanoyl-ACP | cytosol_0 | 2.3.1.0 | unknown gene and kb|g.236111.CDS.1343 | -
rxn05364_c0: 6-methyl-3-oxo-octanoyl-ACP:NADP+ oxidoreductase | H+ + 6-methyl-3-oxo-octanoyl-ACP + NADPH <=> 6-methyl-3-hydroxy-octanoyl-ACP + NADP | cytosol_0 | 1.1.1.0 | kb|g.236111.CDS.1484 or kb|g.236111.CDS.1147 or kb|g.236111.CDS.704 or kb|g.236111.CDS.1269 or kb|g.236111.CDS.864 or kb|g.236111.CDS.1224 or kb|g.236111.CDS.633 or kb|g.236111.CDS.1134 or kb|g.236111.CDS.1250 | -
rxn10306_c0: isohexadecanoyl-lipoteichoic acid synthesis (n=24), linked, glucose substituted | Isohexadecanoyllipoteichoic acid (n=24), linked, unsubstituted + 24 UDP-glucose <=> 24 UDP + Isohexadecanoyllipoteichoic acid (n=24), linked, glucose substituted | cytosol_0 | 2.4.1.52 | kb|g.236111.CDS.748 | -
rxn10303_c0: isotetradecanoyl-lipoteichoic acid synthesis (n=24), linked, glucose substituted | Isotetradecanoyllipoteichoic acid (n=24), linked, unsubstituted + 24 UDP-glucose <=> Isotetradecanoyllipoteichoic acid (n=24), linked, glucose substituted + 24 UDP | cytosol_0 | 2.4.1.52 | kb|g.236111.CDS.748 | -
rxn13784_c0: RNA transcription | => RNA transcription | cytosol_0 | - | unknown gene and kb|g.236111.CDS.1000 and (kb|g.236111.CDS.1509 or kb|g.236111.CDS.1410 or kb|g.236111.CDS.223) and unknown gene and kb|g.236111.CDS.269 and unknown genes and kb|g.236111.CDS.1359 and unknown genes and kb|g.236111.CDS.572 and kb|g.236111.CDS.367 | -
rxn05449_c0: 12-methyl-trans-tridec-2-enoyl-ACP:NAD+ oxidoreductase (A-specific) | H+ + NADH + 12-methyl-trans-tridec-2-enoyl-ACP => 12-methyl-tridecanoyl-ACP + NAD | cytosol_0 | 1.3.1.0 | kb|g.236111.CDS.1162 | -
rxn05429_c0: 12-methyl-tridecanoyl-ACP:malonyl-[acyl-carrier-protein] C-acyltransferase (decarboxylating) | H+ + 12-methyl-tridecanoyl-ACP + Malonyl-acyl-carrierprotein- => ACP + CO2 + 14-methyl-3-oxo-pentadecanoyl-ACP | cytosol_0 | 2.3.1.0 | unknown gene and kb|g.236111.CDS.1343 | -
rxn05430_c0: 14-methyl-3-oxo-pentadecanoyl-ACP:NADP+ oxidoreductase | H+ + 14-methyl-3-oxo-pentadecanoyl-ACP + NADPH <=> NADP + 14-methyl-3-hydroxy-pentadecanoyl-ACP | cytosol_0 | 1.1.1.0 | kb|g.236111.CDS.1484 or kb|g.236111.CDS.1147 or kb|g.236111.CDS.704 or kb|g.236111.CDS.1269 or kb|g.236111.CDS.864 or kb|g.236111.CDS.1224 or kb|g.236111.CDS.633 or kb|g.236111.CDS.1134 or kb|g.236111.CDS.1250 | -
rxn00973_c0: citrate hydro-lyase | Citrate <=> Isocitrate | cytosol_0 | 4.2.1.3 | unknown genes and kb|g.236111.CDS.3 | -
rxn05441_c0: 9-methyl-trans-dec-2-enoyl-ACP:NAD+ oxidoreductase (A-specific) | H+ + NADH + 9-methyl-trans-dec-2-enoyl-ACP => 9-methyl-decanoyl-ACP + NAD | cytosol_0 | 1.3.1.0 | kb|g.236111.CDS.1162 | -
rxn05396_c0: 9-methyl-decanoyl-ACP:malonyl-[acyl-carrier-protein] C-acyltransferase (decarboxylating) | 9-methyl-decanoyl-ACP + H+ + Malonyl-acyl-carrierprotein- => ACP + CO2 + 11-methyl-3-oxo-dodecanoyl-ACP | cytosol_0 | 2.3.1.0 | unknown gene and kb|g.236111.CDS.1343 | -
rxn05397_c0: 11-methyl-3-oxo-dodecanoyl-ACP:NADP+ oxidoreductase | H+ + 11-methyl-3-oxo-dodecanoyl-ACP + NADPH <=> 11-methyl-3-hydroxy-dodecanoyl-ACP + NADP | cytosol_0 | 1.1.1.0 | kb|g.236111.CDS.1484 or kb|g.236111.CDS.1147 or kb|g.236111.CDS.704 or kb|g.236111.CDS.1269 or kb|g.236111.CDS.864 or kb|g.236111.CDS.1224 or kb|g.236111.CDS.633 or kb|g.236111.CDS.1134 or kb|g.236111.CDS.1250 | -
rxn08792_c0: L-Lactate dehydrogenase (ubiquinone) | Ubiquinone-8 + L-Lactate => Ubiquinol-8 + Pyruvate | cytosol_0 | 1.1.2.3 | kb|g.236111.CDS.765 | -
rxn02185_c0: 2-Acetolactate pyruvate-lyase (carboxylating) | ALCTT + TPP <=> 2-Hydroxyethyl-ThPP + Pyruvate | cytosol_0 | 2.2.1.6 | (kb|g.236111.CDS.1623 or kb|g.236111.CDS.207) and (kb|g.236111.CDS.1624 or kb|g.236111.CDS.206) | -
rxn03194_c0: (S)-2-Aceto-2-hydroxybutanoate pyruvate-lyase (carboxylating) | 2-Hydroxyethyl-ThPP + 2-Oxobutyrate <=> 2-Aceto-2-hydroxybutanoate + TPP | cytosol_0 | 2.2.1.6 | (kb|g.236111.CDS.1623 or kb|g.236111.CDS.207) and (kb|g.236111.CDS.1624 or kb|g.236111.CDS.206) | -
rxn10067_c0: FMN-dependent monooxygenase (hexanesulfonate) | FMNH2 + hexanesulfonate + O2 => hexanal + H2O + Sulfite + FMN | cytosol_0 | - | kb|g.236111.CDS.1042 or kb|g.236111.CDS.1151 | -
rxn10299_c0: myristoyl-lipoteichoic acid synthesis (n=24), linked, glucose substituted | Myristoyllipoteichoic acid (n=24), linked, unsubstituted + 24 UDP-glucose <=> Myristoyllipoteichoic acid (n=24), linked, glucose substituted + 24 UDP | cytosol_0 | 2.4.1.52 | kb|g.236111.CDS.748 | -
rxn05445_c0: 4-methyl-trans-pent-2-enoyl-ACP:NAD+ oxidoreductase (A-specific) | H+ + NADH + 4-methyl-trans-pent-2-enoyl-ACP => NAD + 4-methyl-pentanoyl-ACP | cytosol_0 | 1.3.1.0 | kb|g.236111.CDS.1162 | -
rxn05413_c0: 4-methyl-pentanoyl-ACP:malonyl-[acyl-carrier-protein] C-acyltransferase (decarboxylating) | H+ + Malonyl-acyl-carrierprotein- + 4-methyl-pentanoyl-ACP => 6-methyl-3-oxo-heptanoyl-ACP + ACP + CO2 | cytosol_0 | 2.3.1.0 | unknown gene and kb|g.236111.CDS.1343 | -
rxn05414_c0: 6-methyl-3-oxo-heptanoyl-ACP:NADP+ oxidoreductase | 6-methyl-3-oxo-heptanoyl-ACP + H+ + NADPH <=> NADP + 6-methyl-3-hydroxy-heptanoyl-ACP | cytosol_0 | 1.1.1.0 | kb|g.236111.CDS.1484 or kb|g.236111.CDS.1147 or kb|g.236111.CDS.704 or kb|g.236111.CDS.1269 or kb|g.236111.CDS.864 or kb|g.236111.CDS.1224 or kb|g.236111.CDS.633 or kb|g.236111.CDS.1134 or kb|g.236111.CDS.1250 | -
rxn05446_c0: 6-methyl-trans-hept-2-enoyl-ACP:NAD+ oxidoreductase (A-specific) | H+ + 6-methyl-trans-hept-2-enoyl-ACP + NADH => NAD + 6-methyl-heptanoyl-ACP | cytosol_0 | 1.3.1.0 | kb|g.236111.CDS.1162 | -
rxn05417_c0: 6-methyl-heptanoyl-ACP:malonyl-[acyl-carrier-protein] C-acyltransferase (decarboxylating) | H+ + Malonyl-acyl-carrierprotein- + 6-methyl-heptanoyl-ACP => 8-methyl-3-oxo-nonanoyl-ACP + ACP + CO2 | cytosol_0 | 2.3.1.0 | unknown gene and kb|g.236111.CDS.1343 | -
rxn05418_c0: 8-methyl-3-oxo-nonanoyl-ACP:NADP+ oxidoreductase | 8-methyl-3-oxo-nonanoyl-ACP + H+ + NADPH <=> 8-methyl-3-hydroxy-nonanoyl-ACP + NADP | cytosol_0 | 1.1.1.0 | kb|g.236111.CDS.1484 or kb|g.236111.CDS.1147 or kb|g.236111.CDS.704 or kb|g.236111.CDS.1269 or kb|g.236111.CDS.864 or kb|g.236111.CDS.1224 or kb|g.236111.CDS.633 or kb|g.236111.CDS.1134 or kb|g.236111.CDS.1250 | -
rxn05435_c0: 8-methyl-trans-dec-2-enoyl-ACP:NAD+ oxidoreductase (A-specific) | 8-methyl-trans-dec-2-enoyl-ACP + H+ + NADH => 8-methyl-decanoyl-ACP + NAD | cytosol_0 | 1.3.1.0 | kb|g.236111.CDS.1162 | -
rxn05371_c0: 8-methyl-decanoyl-ACP:malonyl-[acyl-carrier-protein] C-acyltransferase (decarboxylating) | 8-methyl-decanoyl-ACP + H+ + Malonyl-acyl-carrierprotein- => ACP + CO2 + 10-methyl-3-oxo-dodecanoyl-ACP | cytosol_0 | 2.3.1.0 | unknown gene and kb|g.236111.CDS.1343 | -
rxn05372_c0: 10-methyl-3-oxo-dodecanoyl-ACP:NADP+ oxidoreductase | H+ + 10-methyl-3-oxo-dodecanoyl-ACP + NADPH <=> 10-methyl-3-hydroxy-dodecanoyl-ACP + NADP | cytosol_0 | 1.1.1.0 | kb|g.236111.CDS.1484 or kb|g.236111.CDS.1147 or kb|g.236111.CDS.704 or kb|g.236111.CDS.1269 or kb|g.236111.CDS.864 or kb|g.236111.CDS.1224 or kb|g.236111.CDS.633 or kb|g.236111.CDS.1134 or kb|g.236111.CDS.1250 | -
rxn06673_c0: Acetyl-CoA:carbon-dioxide ligase (ADP-forming) | Carboxybiotin-carboxyl-carrier protein + Acetyl-CoA => Holo-[carboxylase] + Malonyl-CoA | cytosol_0 | 6.4.1.2 | (kb|g.236111.CDS.6 or kb|g.236111.CDS.1594) and (kb|g.236111.CDS.6 or kb|g.236111.CDS.1594) | -
rxn05293_c0: MECDPDH | H+ + 2-C-methyl-D-erythritol2-4-cyclodiphosphate + NADH => H2O + NAD + 1-Hydroxy-2-methyl-2-butenyl 4-diphosphate | cytosol_0 | - | kb|g.236111.CDS.371 | -
rxn10300_c0: stearoyl-lipoteichoic acid synthesis (n=24), linked, glucose substituted | Stearoyllipoteichoic acid (n=24), linked, unsubstituted + 24 UDP-glucose <=> 24 UDP + Stearoyllipoteichoic acid (n=24), linked, glucose substituted | cytosol_0 | 2.4.1.52 | kb|g.236111.CDS.748 | -
rxn09562_c0: guanylate kinase (GMP:dATP) | GMP + dATP <=> dADP + GDP | cytosol_0 | 2.7.4.8 | kb|g.236111.CDS.797 | -
rxn10307_c0: palmitoyl-lipoteichoic acid synthesis (n=24), linked, N-acetylglucosamine substituted | Palmitoyllipoteichoic acid (n=24), linked, unsubstituted + 24 UDP-N-acetylglucosamine <=> 24 UDP + Palmitoyllipoteichoic acid (n=24), linked, N-acetyl-D-glucosamine | cytosol_0 | 2.7.8.- | kb|g.236111.CDS.72 | -
rxn10052_c0: adenylate kinase (Inorganic triphosphate) | H+ + AMP + Triphosphate <=> PPi + ADP | cytosol_0 | 2.7.4.3 | kb|g.236111.CDS.264 | -
rxn10312_c0: isotetradecanoyl-lipoteichoic acid synthesis (n=24), linked, N-acetylglucosamine substituted | Isotetradecanoyllipoteichoic acid (n=24), linked, unsubstituted + 24 UDP-N-acetylglucosamine <=> 24 UDP + Isotetradecanoyllipoteichoic acid (n=24), linked, N-acetyl-D-glucosamine | cytosol_0 | 2.7.8.- | kb|g.236111.CDS.72 | -
rxn00609_c0: 1L-myo-Inositol-1-phosphate lyase (isomerizing) | Inositol 1-phosphate <=> D-glucose-6-phosphate | cytosol_0 | 5.5.1.4 | kb|g.236111.CDS.1620 | -
rxn05439_c0: 5-methyl-trans-hex-2-enoyl-ACP:NAD+ oxidoreductase (A-specific) | H+ + NADH + 5-methyl-trans-hex-2-enoyl-ACP => 5-methyl-hexanoyl-ACP + NAD | cytosol_0 | 1.3.1.0 | kb|g.236111.CDS.1162 | -
rxn05388_c0: 5-methyl-hexanoyl-ACP:malonyl-[acyl-carrier-protein] C-acyltransferase (decarboxylating) | H+ + 5-methyl-hexanoyl-ACP + Malonyl-acyl-carrierprotein- => ACP + CO2 + 7-methyl-3-oxo-octanoyl-ACP | cytosol_0 | 2.3.1.0 | unknown gene and kb|g.236111.CDS.1343 | -
rxn05389_c0: 7-methyl-3-oxo-octanoyl-ACP:NADP+ oxidoreductase | H+ + 7-methyl-3-oxo-octanoyl-ACP + NADPH <=> NADP + 7-methyl-3-hydroxy-octanoyl-ACP | cytosol_0 | 1.1.1.0 | kb|g.236111.CDS.1484 or kb|g.236111.CDS.1147 or kb|g.236111.CDS.704 or kb|g.236111.CDS.1269 or kb|g.236111.CDS.864 or kb|g.236111.CDS.1224 or kb|g.236111.CDS.633 or kb|g.236111.CDS.1134 or kb|g.236111.CDS.1250 | -
rxn10310_c0: isoheptadecanoyl-lipoteichoic acid synthesis (n=24), linked, N-acetylglucosamine substituted | Isoheptadecanoyllipoteichoic acid (n=24), linked, unsubstituted + 24 UDP-N-acetylglucosamine <=> Isoheptadecanoyllipoteichoic acid (n=24), linked, N-acetyl-D-glucosamine + 24 UDP | cytosol_0 | 2.7.8.- | kb|g.236111.CDS.72 | -
rxn05442_c0: 11-methyl-trans-dodec-2-enoyl-ACP:NAD+ oxidoreductase (A-specific) | H+ + NADH + 11-methyl-trans-dodec-2-enoyl-ACP => NAD + 11-methyl-dodecanoyl-ACP | cytosol_0 | 1.3.1.0 | kb|g.236111.CDS.1162 | -
rxn05400_c0: 11-methyl-dodecanoyl-ACP:malonyl-[acyl-carrier-protein] C-acyltransferase (decarboxylating) | H+ + Malonyl-acyl-carrierprotein- + 11-methyl-dodecanoyl-ACP => 13-methyl-3-oxo-tetra-decanoyl-ACP + ACP + CO2 | cytosol_0 | 2.3.1.0 | unknown gene and kb|g.236111.CDS.1343 | -
rxn05401_c0: 13-methyl-3-oxo-tetra-decanoyl-ACP:NADP+ oxidoreductase | 13-methyl-3-oxo-tetra-decanoyl-ACP + H+ + NADPH <=> NADP + 13-methyl-3-hydroxy-tetra-decanoyl-ACP | cytosol_0 | 1.1.1.0 | kb|g.236111.CDS.1484 or kb|g.236111.CDS.1147 or kb|g.236111.CDS.704 or kb|g.236111.CDS.1269 or kb|g.236111.CDS.864 or kb|g.236111.CDS.1224 or kb|g.236111.CDS.633 or kb|g.236111.CDS.1134 or kb|g.236111.CDS.1250 | -
rxn12638_c0: aminopeptidase | gly-pro-L + H2O => H+ + L-Proline + Glycine | cytosol_0 | - | kb|g.236111.CDS.808 or kb|g.236111.CDS.186 or kb|g.236111.CDS.522 or kb|g.236111.CDS.1252 | -
rxn12643_c0: aminopeptidase | H2O + Ala-Leu => L-Leucine + L-Alanine | cytosol_0 | 3.4.13.18 | kb|g.236111.CDS.808 or kb|g.236111.CDS.186 or kb|g.236111.CDS.522 or kb|g.236111.CDS.1252 | -
rxn05447_c0: 8-methyl-trans-non-2-enoyl-ACP:NAD+ oxidoreductase (A-specific) | 8-methyl-trans-non-2-enoyl-ACP + H+ + NADH => 8-methyl-nonanoyl-ACP + NAD | cytosol_0 | 1.3.1.0 | kb|g.236111.CDS.1162 | -
rxn05421_c0: 8-methyl-nonanoyl-ACP:malonyl-[acyl-carrier-protein] C-acyltransferase (decarboxylating) | 8-methyl-nonanoyl-ACP + H+ + Malonyl-acyl-carrierprotein- => ACP + 10-methyl-3-oxo-undecanoyl-ACP + CO2 | cytosol_0 | 2.3.1.0 | unknown gene and kb|g.236111.CDS.1343 | -
rxn05422_c0: 10-methyl-3-oxo-undecanoyl-ACP:NADP+ oxidoreductase | H+ + 10-methyl-3-oxo-undecanoyl-ACP + NADPH <=> NADP + 10-methyl-3-hydroxy-undecanoyl-ACP | cytosol_0 | 1.1.1.0 | kb|g.236111.CDS.1484 or kb|g.236111.CDS.1147 or kb|g.236111.CDS.704 or kb|g.236111.CDS.1269 or kb|g.236111.CDS.864 or kb|g.236111.CDS.1224 or kb|g.236111.CDS.633 or kb|g.236111.CDS.1134 or kb|g.236111.CDS.1250 | -
rxn05438_c0: 14-methyl-trans-hexa-dec-2-enoyl-ACP:NAD+ oxidoreductase (A-specific) | 14-methyl-trans-hexa-dec-2-enoyl-ACP + H+ + NADH => 14-methyl-hexa-decanoyl-ACP + NAD | cytosol_0 | 1.3.1.0 | kb|g.236111.CDS.1162 | -
rxn05409_c0: 2-methylpropionyl-ACP:malonyl-[acyl-carrier-protein] C-acyltransferase (decarboxylating) | H+ + Malonyl-acyl-carrierprotein- + isobutyryl-ACP => ACP + CO2 + 4-methyl-3-oxo-pentanoyl-ACP | cytosol_0 | 2.3.1.0 | unknown gene and kb|g.236111.CDS.1343 | -
rxn05410_c0: 4-methyl-3-oxo-pentanoyl-ACP:NADP+ oxidoreductase | H+ + 4-methyl-3-oxo-pentanoyl-ACP + NADPH <=> NADP + 4-methyl-3-hydroxy-pentanoyl-ACP | cytosol_0 | 1.1.1.0 | kb|g.236111.CDS.1484 or kb|g.236111.CDS.1147 or kb|g.236111.CDS.704 or kb|g.236111.CDS.1269 or kb|g.236111.CDS.864 or kb|g.236111.CDS.1224 or kb|g.236111.CDS.633 or kb|g.236111.CDS.1134 or kb|g.236111.CDS.1250 | -
rxn10314_c0: anteisopentadecanoyl-lipoteichoic acid synthesis (n=24), linked, N-acetylglucosamine substituted | Anteisopentadecanoyllipoteichoic acid (n=24), linked, unsubstituted + 24 UDP-N-acetylglucosamine <=> 24 UDP + Anteisopentadecanoyllipoteichoic acid (n=24), linked, N-acetyl-D-glucosamine | cytosol_0 | 2.7.8.- | kb|g.236111.CDS.72 | -
rxn08528_c0: fumarate reductase | Fumarate + 2-Demethylmenaquinol 8 <=> Succinate + 2-Demethylmenaquinone 8 | cytosol_0 | 1.3.99.1 | (kb|g.236111.CDS.487 and kb|g.236111.CDS.488) or kb|g.236111.CDS.488 | -
rxn08527_c0: fumarate reductase | Fumarate + Menaquinol 8 <=> Succinate + Menaquinone 8 | cytosol_0 | 1.3.99.1 | (kb|g.236111.CDS.487 and kb|g.236111.CDS.488) or kb|g.236111.CDS.488 | -
rxn08793_c0: L-Lactate dehydrogenase (menaquinone) | L-Lactate + Menaquinone 8 => Pyruvate + Menaquinol 8 | cytosol_0 | 1.1.2.3 | kb|g.236111.CDS.765 | -
rxn08336_c0: dihydroorotic acid (menaquinone-8) | S-Dihydroorotate + Menaquinone 8 => Orotate + Menaquinol 8 | cytosol_0 | 1.3.3.1 | unknown gene and kb|g.236111.CDS.799 | -
rxn00231_c0: Acetamide amidohydrolase | H2O + Acetamide => NH3 + Acetate | cytosol_0 | 3.5.1.4 | kb|g.236111.CDS.398 | -
rxn05450_c0: 14-methyl-trans-pentadec-2-enoyl-ACP:NAD+ oxidoreductase (A-specific) | 14-methyl-trans-pentadec-2-enoyl-ACP + H+ + NADH => 14-methyl-pentadecanoyl-ACP + NAD | cytosol_0 | 1.3.1.0 | kb|g.236111.CDS.1162 | -
rxn08469_c0: FMNH2-dependent monooxygenase (ethanesulfonate) | FMNH2 + O2 + ethanesulfonate => H2O + Sulfite + FMN + Acetaldehyde | cytosol_0 | - | kb|g.236111.CDS.1042 or kb|g.236111.CDS.1151 | -
rxn10301_c0: isoheptadecanoyl-lipoteichoic acid synthesis (n=24), linked, glucose substituted | Isoheptadecanoyllipoteichoic acid (n=24), linked, unsubstituted + 24 UDP-glucose <=> 24 UDP + Isoheptadecanoyllipoteichoic acid (n=24), linked, glucose substituted | cytosol_0 | 2.4.1.52 | kb|g.236111.CDS.748 | -
rxn05384_c0: 3-methylbutanoyl-ACP:malonyl-[acyl-carrier-protein] C-acyltransferase (decarboxylating) | H+ + isovaleryl-ACP + Malonyl-acyl-carrierprotein- => 5-methyl-3-oxo-hexanoyl-ACP + ACP + CO2 | cytosol_0 | 2.3.1.0 | unknown gene and kb|g.236111.CDS.1343 | -
rxn05385_c0: 5-methyl-3-oxo-hexanoyl-ACP:NADP+ oxidoreductase | 5-methyl-3-oxo-hexanoyl-ACP + H+ + NADPH <=> NADP + 5-methyl-3-hydroxy-hexanoyl-ACP | cytosol_0 | 1.1.1.0 | kb|g.236111.CDS.1484 or kb|g.236111.CDS.1147 or kb|g.236111.CDS.704 or kb|g.236111.CDS.1269 or kb|g.236111.CDS.864 or kb|g.236111.CDS.1224 or kb|g.236111.CDS.633 or kb|g.236111.CDS.1134 or kb|g.236111.CDS.1250 | -
rxn10313_c0: isopentadecanoyl-lipoteichoic acid synthesis (n=24), linked, N-acetylglucosamine substituted | Isopentadecanoyllipoteichoic acid (n=24), linked, unsubstituted + 24 UDP-N-acetylglucosamine <=> Isopentadecanoyllipoteichoic acid (n=24), linked, N-acetyl-D-glucosamine + 24 UDP | cytosol_0 | 2.7.8.- | kb|g.236111.CDS.72 | -
rxn00058_c0: Ferrocytochrome-c:oxygen oxidoreductase | 4 H+ + 4 Cytochrome c2+ + O2 <=> 2 H2O + 4 Cytochrome c3+ | cytosol_0 | 1.9.3.1 | kb|g.236111.CDS.1462 or kb|g.236111.CDS.1461 or kb|g.236111.CDS.1460 | -
rxn02898_c0: O-Succinylbenzoyl-CoA 1,4-dihydroxy-2-naphthoate-lyase | Succinylbenzoyl-CoA => 1-4-Dihydroxy-2-naphthoate + CoA | cytosol_0 | 4.1.3.36 | kb|g.236111.CDS.684 | -
rxn02268_c0: (S)-2-methylbutanoyl-CoA:oxygen 2,3-oxidoreductase | 2 2-Methylbutyryl-CoA + O2 => 2 H2O + 2 Tiglyl-CoA | cytosol_0 | 1.3.99.2 | kb|g.236111.CDS.1632 or kb|g.236111.CDS.96 or kb|g.236111.CDS.716 or kb|g.236111.CDS.529 or kb|g.236111.CDS.337 or kb|g.236111.CDS.389 or kb|g.236111.CDS.1611 or kb|g.236111.CDS.258 or kb|g.236111.CDS.924 or kb|g.236111.CDS.127 or kb|g.236111.CDS.578 or kb|g.236111.CDS.1533 or kb|g.236111.CDS.10 or kb|g.236111.CDS.1154 | -
rxn08470_c0: FMNH2-dependent monooxygenase (butanesulfonate) | FMNH2 + butanesulfonate + O2 => H2O + Sulfite + FMN + Butanal | cytosol_0 | 1.14.14.5 | kb|g.236111.CDS.1042 or kb|g.236111.CDS.1151 | -
rxn04132_c0: rxn04132 | H2O + 5-Hydroxyisourate => CO2 + (R)-Allantoin | cytosol_0 | - | unknown gene | -
rxn04133_c0: rxn04133 | H2O + 5-Hydroxyisourate => Allantoin + CO2 | cytosol_0 | - | unknown gene | -
EX_cpd00067_e0: EX H | H+ <=> H_b | extracellular_0 | - | - | -